The Consensus Genome-Scale Metabolic Model of Yeast (laksherthanlife/model-frederick): Arachidonic acid metabolism
Organism: Saccharomyces cerevisiae S288C
6 reactions and 1 gene.

1. leukotriene A4 hydrolase, EC 3.3.2.6
   H2O + leukotriene A4 ⇌ (5S,6S)-di-HETE  (cytoplasm)
   Genes: LAP2
   Evidence: PMID 11601994

2. leukotriene A4 hydrolase, EC 3.3.2.6
   H2O + leukotriene A4 ⇌ (5S,6S)-di-HETE  (nucleus)
   Genes: LAP2
   Evidence: PMID 11601994

3. leukotriene A4 hydrolase, EC 3.3.2.6
   H2O + leukotriene A4 ⇌ Delta(6)-trans,Delta(8)-cis-leukotriene B4  (cytoplasm)
   Genes: LAP2
   Evidence: PMID 11601994

4. leukotriene A4 hydrolase, EC 3.3.2.6
   H2O + leukotriene A4 ⇌ Delta(6)-trans,Delta(8)-cis-leukotriene B4  (nucleus)
   Genes: LAP2
   Evidence: PMID 11601994

5. leukotriene A4 hydrolase, EC 3.3.2.6
   H2O + leukotriene A4 ⇌ leukotriene B4  (cytoplasm)
   Genes: LAP2
   Evidence: PMID 11601994

6. leukotriene A4 hydrolase, EC 3.3.2.6
   H2O + leukotriene A4 ⇌ leukotriene B4  (nucleus)
   Genes: LAP2
   Evidence: PMID 11601994